Flavonoid, isoflavonoid, and polyphenol metabolism in Streptococcus mutans TCI 228
Subsystem of AGORA2 Streptococcus mutans TCI 228, a genome-scale metabolic model of Streptococcus mutans TCI 228, version 2.01. It holds 15 reactions and 14 genes.

1. S-Adenosyl-L-methionine:zymosterol C-methyltransferase (AMZMT)
   S-Adenosyl-L-methionine + zymosterol ⇌ S-Adenosyl-L-homocysteine + Fecosterol + H+  (cytosol)
   Genes: KAG_RS0104125 or WP_002281115.1

2. S-Adenosyl-L-methionine: Cycloartenol Methyltransferase (CARTNLMT)
   S-Adenosyl-L-methionine + Cycloartenol ⇌ 24-Methylenecycloartanol + S-Adenosyl-L-homocysteine + H+  (cytosol)
   Genes: KAG_RS0104125 or WP_002281115.1

3. hydroxycinnamoyl-CoA:anthocyanidin 3,5-diglucoside 5-O-glucoside-6-O-hydroxycinnamoyltransferase (HCCOAHCLT)
   Caffeoyl-CoA + Pelargonidin 3,5-di-beta-D-glucoside ⇌ CoA + H+ + Pelargonidin 3-glucoside 5-caffeoylglucoside  (cytosol)
   Genes: KAG_RS0107155

4. hydroxycinnamoyl-CoA:anthocyanidin 3,5-diglucoside 5-O-glucoside-6-O-hydroxycinnamoyltransferase (HCCOAHCMLT)
   Caffeoyl-CoA + Delphinidin 3,5-diglucoside ⇌ CoA + Delphinidin 3-glucoside 5-caffoyl-glucoside + H+  (cytosol)
   Genes: KAG_RS0107155

5. hydroxycinnamoyl-CoA:anthocyanidin 3,5-diglucoside 5-O-glucoside-6-O-hydroxycinnamoyltransferase (HCCOAHCT)
   4-coumaroyl-CoA(4-) + Pelargonidin 3,5-di-beta-D-glucoside ⇌ Pelargonidin 3-O-beta-D-glucoside 5-O-(6-coumaroyl-beta-D-glucoside) + CoA  (cytosol)
   Genes: KAG_RS0107155

6. hydroxycinnamoyl-CoA:anthocyanidin 3,5-diglucoside 5-O-glucoside-6-O-hydroxycinnamoyltransferase (HCLCOAHCT)
   4-coumaroyl-CoA(4-) + Delphinidin 3,5-diglucoside ⇌ Delphinidin 3-O-beta-D-glucoside 5-O-(6-coumaroyl-beta-D-glucoside) + CoA  (cytosol)
   Genes: KAG_RS0107155

7. hydroxycinnamoyl-CoA:anthocyanidin 3,5-diglucoside 5-O-glucoside-6-O-hydroxycinnamoyltransferase (HCMLCOAHCLT)
   Caffeoyl-CoA + Cyanin ⇌ Cyanidin 3-glucoside 5-caffeoylglucoside + CoA + H+  (cytosol)
   Genes: KAG_RS0107155

8. hydroxycinnamoyl-CoA:anthocyanidin 3,5-diglucoside 5-O-glucoside-6-O-hydroxycinnamoyltransferase (HCMLCOAHCT)
   4-coumaroyl-CoA(4-) + Cyanin ⇌ Cyanidin 3-O-beta-D-glucoside 5-O-(6-coumaroyl-beta-D-glucoside) + CoA  (cytosol)
   Genes: KAG_RS0107155

9. (R)-mandelate:NAD+ 2-oxidoreductase (MNDLTOR)
   NAD+ + (R)-Mandelate ⇌ Benzoylformate + H+ + NADH  (cytosol)
   Genes: WP_002264294.1 or KAG_RS0104320

10. (R)-(+)-Citronellal:NAD+ Oxidoreductase (RCTRNLOR)
   H2O + NAD+ + (R)-(+)-Citronellal ⇌ Citronellate + 2 H+ + NADH  (cytosol)
   Genes: WP_002264294.1 or KAG_RS0104320

11. (S)-(-)-Citronellal:NAD+ Oxidoreductase (SCTRNLOR)
   H2O + NAD+ + (S)-3,7-Dimethyloct-6-enal ⇌ Citronellate + 2 H+ + NADH  (cytosol)
   Genes: KAG_RS0104320 or WP_002264294.1

12. thiomorpholine-3-carboxylate:NADP+ 5,6-oxidoreductase (TMCOR)
   NADP+ + Thiomorpholine 3-carboxylate ⇌ 3,4-Dehydrothiomorpholine-3-carboxylate + H+ + NADPH  (cytosol)
   Genes: WP_019318825.1 or WP_019318679.1 or WP_019318884.1 or I6L88_RS03975 or I6L88_RS09460

13. thiomorpholine-3-carboxylate:NAD+ 5,6-oxidoreductase (TMRPNCOR)
   NAD+ + Thiomorpholine 3-carboxylate ⇌ 3,4-Dehydrothiomorpholine-3-carboxylate + H+ + NADH  (cytosol)
   Genes: I6L88_RS03975 or I6L88_RS09460 or WP_019318884.1 or WP_019318679.1 or WP_019318825.1

14. violaxanthin-neoxanthin isomerase (epoxide-opening) (VXNTHNNI)
   Violaxanthin ⇌ Neoxanthin  (cytosol)
   Genes: WP_002266686.1 or WP_002263410.1 or KAG_RS0102600 or WP_019318829.1

15. violaxanthin-neoxanthin isomerase (epoxide-opening) (VXTHNNXI)
   9-cis-Neoxanthin ⇌ 9-cis-Violaxanthin  (cytosol)
   Genes: WP_019318829.1 or WP_002263410.1 or KAG_RS0102600 or WP_002266686.1